# Cardiolipin Biosynthesis CL(14:0/14:0/i-17:0/23:0) (SMP0199267)

Organism: Homo sapiens
Category: Metabolic

## Summary
Cardiolipin (CL) is an important component of the inner mitochondrial membrane where it constitutes about 20% of the total lipid composition. It is essential for the optimal function of numerous enzymes that are involved in mitochondrial energy metabolism (Wikipedia). Cardiolipin biosynthesis occurs mainly in the mitochondria, but there also exists an alternative synthesis route for CDP-diacylglycerol that takes place in the endoplasmic reticulum. This second route may supplement this pathway. All membrane-localized enzymes are coloured dark green in the image. First, dihydroxyacetone phosphate (or glycerone phosphate) from glycolysis is used by the cytosolic enzyme glycerol-3-phosphate dehydrogenase [NAD(+)] to synthesize sn-glycerol 3-phosphate. Second, the mitochondrial outer membrane enzyme glycerol-3-phosphate acyltransferase esterifies an acyl-group to the sn-1 position of sn-glycerol 3-phosphate to form 1-acyl-sn-glycerol 3-phosphate (lysophosphatidic acid or LPA). Third, the enzyme 1-acyl-sn-glycerol-3-phosphate acyltransferase converts LPA into phosphatidic acid (PA or 1,2-diacyl-sn-glycerol 3-phosphate) by esterifying an acyl-group to the sn-2 position of the glycerol backbone. PA is then transferred to the inner mitochondrial membrane to continue cardiolipin synthesis. Fourth, magnesium-dependent phosphatidate cytidylyltransferase catalyzes the conversion of PA into CDP-diacylglycerol. Fifth, CDP-diacylglycerol--glycerol-3-phosphate 3-phosphatidyltransferase synthesizes phosphatidylglycerophosphate (PGP). Sixth, phosphatidylglycerophosphatase and protein-tyrosine phosphatase dephosphorylates PGP to form phosphatidylglycerol (PG). Last, cardiolipin synthase catalyzes the synthesis of cardiolipin by transferring a phosphatidyl group from a second CDP-diacylglycerol to PG. It requires a divalent metal cation cofactor.

## Reactions among these elements
1. Dihydroxyacetone phosphate + NADH => Glycerol 3-phosphate + NAD; enzyme: Glycerol-3-phosphate dehydrogenase [NAD(+)], cytoplasmic (GPD1)
2. CDP-DG(14:0/14:0) + Glycerol 3-phosphate => PGP(14:0/14:0) + Cytidine monophosphate; enzyme: CDP-diacylglycerol--glycerol-3-phosphate 3-phosphatidyltransferase, mitochondrial
3. Tetradecanoyl-CoA  + Glycerol 3-phosphate => Coenzyme A + LysoPA(14:0/0:0); enzyme: Glycerol-3-phosphate acyltransferase (GPAM), glycerol-3-phosphate acyltransferase
4. LysoPA(14:0/0:0) + Tetradecanoyl-CoA  => Coenzyme A + PA(14:0/14:0); enzyme: 1-Acyl-sn-glycerol-3-phosphate acyltransferase epsilon

## Proteins
Glycerol-3-phosphate dehydrogenase [NAD(+)], cytoplasmic (GPD1, P21695); 1-Acyl-sn-glycerol-3-phosphate acyltransferase epsilon (AGPAT5, Q9NUQ2); Phosphatidate cytidylyltransferase 2 (CDS2, O95674); CDP-diacylglycerol--glycerol-3-phosphate 3-phosphatidyltransferase, mitochondrial (PGS1, Q32NB8); Phosphatidylglycerophosphatase and protein-tyrosine phosphatase 1 (PTPMT1, Q8WUK0)

## Metabolites
CDP-DG(14:0/14:0); Cytidine monophosphate; Cytidine triphosphate; Dihydroxyacetone phosphate; Glycerol 3-phosphate; LysoPA(14:0/0:0); NAD; NADH; PA(14:0/14:0); PG(16:0/16:0); PGP(14:0/14:0); Tetradecanoyl-CoA 

## References
PMID 16678169, PMID 21173190, PMID 22409430, PMID 18238778, PMID 16460752, PMID 24549054, PMID 7772607, PMID 14702039, PMID 17974005